GapfilledCSC031 (pnnl-predictive-phenomics/concerto): Phenylalanine metabolism
Organism: an organism or community that the file does not name
3 reactions and 7 genes.
The model file names no subsystems; reactions are grouped by the subsystem or pathway that their identifiers have in BiGG, VMH, KEGG or MetaCyc, so a group may be only a fragment of its pathway.

1. Phenethylamine oxidase, EC 1.4.3.21, 1.4.3.22, 1.4.3.4, 1.4.3.6
   H2O + O2 + Phenethylamine -> Hydrogen peroxide + Ammonium + Phenylacetaldehyde  (cytosol)
   Genes: LFNDFJ_17865

2. Phenylacetyl-CoA oxygenase/reductase
   Hydrogen + O2 + Phenylacetyl-CoA -> 1,2-Dihydroxy-1,2-dihydrophenylacetyl-CoA  (cytosol)
   Genes: LFNDFJ_07515 and LFNDFJ_07520 and LFNDFJ_07525 and LFNDFJ_07530 and LFNDFJ_07535

3. Phenylpyruvate:oxygen oxidoreductase (hydroxylating,decarboxylating), EC 1.13.11.27
   O2 + Phenylpyruvate -> 2-Hydroxyphenylacetate + CO2  (cytosol)
   Genes: LFNDFJ_15680

Genes: LFNDFJ_17865, LFNDFJ_07515, LFNDFJ_07520, LFNDFJ_07525, LFNDFJ_07530, LFNDFJ_07535, LFNDFJ_15680